One subsystem of AGORA2 Staphylococcus epidermidis NIHLM049, a genome-scale metabolic model of Staphylococcus epidermidis NIHLM049, version 2.01: 173 reactions and 142 genes.

1. 2-Oxobutanoate transport via proton symport, reversible
   2-Oxobutanoate [extracellular space] + H+ [extracellular space] ⇌ 2-Oxobutanoate [cytosol] + H+ [cytosol]

2. Acetaldehyde Reversible Transport
   Acetaldehyde [extracellular space] ⇌ Acetaldehyde [cytosol]

3. N-Acetyl-D-glucosamine transport via PEP:Pyr PTS, EC 2.7.1.69
   N-acetyl-D-glucosamine [extracellular space] + Phosphoenolpyruvate [cytosol] → N-acetyl-D-glucosamine 6-phosphate(2-) [cytosol] + Pyruvate [cytosol]
   Genes: HMPREF9987_RS06525 and HMPREF9987_RS03585 and HMPREF9987_RS03585 and unknown gene

4. R acetoin diffusion
   (R)-Acetoin [extracellular space] ⇌ (R)-Acetoin [cytosol]

5. acetate transporter
   Acetate [extracellular space] ⇌ Acetate [cytosol]

6. Adenosine Transport Cnt3
   Adenosine [extracellular space] + H+ [extracellular space] ⇌ Adenosine [cytosol] + H+ [cytosol]
   Genes: HMPREF9987_RS09230

7. Adenosylcobalamin transport via ABC system
   Adenosylcobalamin [extracellular space] + ATP [cytosol] + H2O [cytosol] → Adenosylcobalamin [cytosol] + ADP [cytosol] + H+ [cytosol] + phosphate [cytosol]
   Genes: 979207.3.1725_55.peg

8. 2-oxoglutarate reversible transport via symport
   2-Oxoglutarate [extracellular space] + H+ [extracellular space] ⇌ 2-Oxoglutarate [cytosol] + H+ [cytosol]
   Genes: HMPREF9987_RS00630

9. L-alanyl-L-aspartate transport via ABC system
   L-alanyl-L-aspartate [extracellular space] + ATP [cytosol] + H2O [cytosol] → ADP [cytosol] + L-alanyl-L-aspartate [cytosol] + H+ [cytosol] + phosphate [cytosol]
   Genes: HMPREF9987_RS07295 or HMPREF9987_RS07305 or HMPREF9987_RS07300 or HMPREF9987_RS00415 or HMPREF9987_RS07290

10. L-alanyl-L-glutamine transport via ABC system
   L-alanyl-L-glutamine [extracellular space] + ATP [cytosol] + H2O [cytosol] → ADP [cytosol] + L-alanyl-L-glutamine [cytosol] + H+ [cytosol] + phosphate [cytosol]
   Genes: HMPREF9987_RS07295 or HMPREF9987_RS07305 or HMPREF9987_RS07300 or HMPREF9987_RS00415 or HMPREF9987_RS07290

11. L-alanyl-L-glutamate transport via ABC system
   L-alanyl-L-glutamate [extracellular space] + ATP [cytosol] + H2O [cytosol] → ADP [cytosol] + L-alanyl-L-glutamate [cytosol] + H+ [cytosol] + phosphate [cytosol]
   Genes: HMPREF9987_RS07295 or HMPREF9987_RS07305 or HMPREF9987_RS07300 or HMPREF9987_RS00415 or HMPREF9987_RS07290

12. L-alanylglycine transport via ABC system
   L-alanylglycine [extracellular space] + ATP [cytosol] + H2O [cytosol] → ADP [cytosol] + L-alanylglycine [cytosol] + H+ [cytosol] + phosphate [cytosol]
   Genes: HMPREF9987_RS07295 or HMPREF9987_RS07305 or HMPREF9987_RS07300 or HMPREF9987_RS00415 or HMPREF9987_RS07290

13. L-alanyl-L-histidine transport via ABC system
   L-alanyl-L-histidine [extracellular space] + ATP [cytosol] + H2O [cytosol] → ADP [cytosol] + L-alanyl-L-histidine [cytosol] + H+ [cytosol] + phosphate [cytosol]
   Genes: HMPREF9987_RS07295 or HMPREF9987_RS07305 or HMPREF9987_RS07300 or HMPREF9987_RS00415 or HMPREF9987_RS07290

14. L-alanyl-L-leucine transport via ABC system
   L-alanyl-L-leucine [extracellular space] + ATP [cytosol] + H2O [cytosol] → ADP [cytosol] + L-alanyl-L-leucine [cytosol] + H+ [cytosol] + phosphate [cytosol]
   Genes: HMPREF9987_RS07295 or HMPREF9987_RS07305 or HMPREF9987_RS07300 or HMPREF9987_RS00415 or HMPREF9987_RS07290

15. Transport of Alanine via Pat4
   L-alanine [extracellular space] ⇌ L-alanine [cytosol]
   Genes: 979207.3.1582.peg or 979207.3.1949.peg or 979207.3.2069.peg

16. L-alanyl-L-threonine transport via ABC system
   L-alanyl-L-threonine [extracellular space] + ATP [cytosol] + H2O [cytosol] → ADP [cytosol] + L-alanyl-L-threonine [cytosol] + H+ [cytosol] + phosphate [cytosol]
   Genes: HMPREF9987_RS07295 or HMPREF9987_RS07305 or HMPREF9987_RS07300 or HMPREF9987_RS00415 or HMPREF9987_RS07290

17. L-alanine transport in via proton symport
   L-alanine [extracellular space] + H+ [extracellular space] → L-alanine [cytosol] + H+ [cytosol]
   Genes: HMPREF9987_RS05300

18. arbutin transport via PEP:Pyr PTS
   Arbutin [extracellular space] + Phosphoenolpyruvate [cytosol] → Arbutin 6-phosphate [cytosol] + Pyruvate [cytosol]
   Genes: unknown genes and HMPREF9987_RS06525

19. L-arabinose transport via ABC system, EC 3.6.3.17
   L-arabinose [extracellular space] + ATP [cytosol] + H2O [cytosol] → ADP [cytosol] + L-arabinose [cytosol] + H+ [cytosol] + phosphate [cytosol]
   Genes: HMPREF9987_RS04975

20. arsenobetaine transport in via ABC system
   Arsenobetaine [extracellular space] + ATP [cytosol] + H2O [cytosol] → ADP [cytosol] + Arsenobetaine [cytosol] + H+ [cytosol] + phosphate [cytosol]
   Genes: HMPREF9987_RS08125 and unknown genes

21. arsenobetaine transport in via proton symport
   Arsenobetaine [extracellular space] + H+ [extracellular space] ⇌ Arsenobetaine [cytosol] + H+ [cytosol]
   Genes: HMPREF9987_RS00670 or HMPREF9987_RS05335

22. arsenite transport via diffusion
   arsenite [extracellular space] ⇌ arsenite [cytosol]
   Genes: HMPREF9987_RS08995 or HMPREF9987_RS00020 or HMPREF9987_RS08990

23. Arsenate transport via permease
   arsenate [extracellular space] ⇌ arsenate [cytosol]
   Genes: HMPREF9987_RS08990 or HMPREF9987_RS08995 or HMPREF9987_RS00020

24. L-aspartate reversible transport via proton symport
   L-aspartate [extracellular space] + H+ [extracellular space] ⇌ L-aspartate [cytosol] + H+ [cytosol]
   Genes: HMPREF9987_RS02110

25. Biotin transport via ABC system
   ATP [cytosol] + Biotin [extracellular space] + H2O [cytosol] → ADP [cytosol] + Biotin [cytosol] + H+ [cytosol] + phosphate [cytosol]
   Genes: 979207.3.1811_16.peg

26. Benzamide transport via proton symport
   Benzamide [extracellular space] + H+ [extracellular space] ⇌ Benzamide [cytosol] + H+ [cytosol]

27. beta-glucuronidase reaction product export Benzoate
   benzoate [cytosol] → benzoate [extracellular space]

28. Calcium transport via proton antiport, irreversible
   calcium(2+) [extracellular space] + H+ [cytosol] → calcium(2+) [cytosol] + H+ [extracellular space]

29. cadmium transport out via ABC system, EC 3.6.3.3, 3.6.3.46
   ATP [cytosol] + Cadmium [cytosol] + H2O [cytosol] → ADP [cytosol] + Cadmium [extracellular space] + H+ [cytosol] + phosphate [cytosol]
   Genes: HMPREF9987_RS11115

30. L-cysteinylglycine transport via ABC system
   ATP [cytosol] + L-cysteinylglycine [extracellular space] + H2O [cytosol] → ADP [cytosol] + L-cysteinylglycine [cytosol] + H+ [cytosol] + phosphate [cytosol]
   Genes: HMPREF9987_RS07295 or HMPREF9987_RS07305 or HMPREF9987_RS07300 or HMPREF9987_RS00415 or HMPREF9987_RS07290

31. choline transport via ABC system
   ATP [cytosol] + Choline [extracellular space] + H2O [cytosol] → ADP [cytosol] + Choline [cytosol] + H+ [cytosol] + phosphate [cytosol]
   Genes: ((HMPREF9987_RS00490 or HMPREF9987_RS01870) and (HMPREF9987_RS00495 or HMPREF9987_RS01875) and (HMPREF9987_RS00500 or HMPREF9987_RS01880) and (HMPREF9987_RS01865 or HMPREF9987_RS00485)) or HMPREF9987_RS08120

32. choline transport via proton symport, reversible
   Choline [extracellular space] + H+ [extracellular space] ⇌ Choline [cytosol] + H+ [cytosol]
   Genes: HMPREF9987_RS01185

33. Choline ABC transport
   ATP [cytosol] + Choline sulfate [extracellular space] + H2O [cytosol] → ADP [cytosol] + Choline sulfate [cytosol] + H+ [cytosol] + phosphate [cytosol]
   Genes: (HMPREF9987_RS01880 or HMPREF9987_RS00500) and (HMPREF9987_RS00485 or HMPREF9987_RS01865) and (HMPREF9987_RS00490 or HMPREF9987_RS01870) and (HMPREF9987_RS01875 or HMPREF9987_RS00495)

34. CO2 Transporter via Diffusion
   CO2 [extracellular space] ⇌ CO2 [cytosol]

35. cobalt transport in/out via permease (no H+)
   Co2+ [cytosol] ⇌ Co2+ [extracellular space]
   Genes: HMPREF9987_RS02140 or HMPREF9987_RS02285

36. L-carnitine transport via ABC system
   ATP [cytosol] + L-Carnitine [extracellular space] + H2O [cytosol] → ADP [cytosol] + L-Carnitine [cytosol] + H+ [cytosol] + phosphate [cytosol]
   Genes: (HMPREF9987_RS00500 or HMPREF9987_RS01880) and (HMPREF9987_RS01865 or HMPREF9987_RS00485) and (HMPREF9987_RS00490 or HMPREF9987_RS01870) and (HMPREF9987_RS01875 or HMPREF9987_RS00495)

37. Crotono-betaine ABC transport
   ATP [cytosol] + crotonobetaine [extracellular space] + H2O [cytosol] → ADP [cytosol] + crotonobetaine [cytosol] + H+ [cytosol] + phosphate [cytosol]
   Genes: unknown gene and HMPREF9987_RS08125 and unknown gene

38. L-cysteine reversible transport via proton symport
   L-cysteine [extracellular space] + H+ [extracellular space] ⇌ L-cysteine [cytosol] + H+ [cytosol]

39. Cytidine Transport in via Proton Symport, Reversible
   Cytidine [extracellular space] + H+ [extracellular space] ⇌ Cytidine [cytosol] + H+ [cytosol]
   Genes: HMPREF9987_RS09230

40. diacetyl transport out via proton antiport
   Diacetyl [cytosol] + H+ [extracellular space] → Diacetyl [extracellular space] + H+ [cytosol]

41. deoxyadenosine transport in via proton symport reversible
   2-deoxyadenosine [extracellular space] + H+ [extracellular space] ⇌ 2-deoxyadenosine [cytosol] + H+ [cytosol]
   Genes: HMPREF9987_RS09230 and unknown gene

42. D-Alanine Transport via Proton Symport
   D-alanine [extracellular space] + H+ [extracellular space] ⇌ D-alanine [cytosol] + H+ [cytosol]
   Genes: (HMPREF9987_RS03735 or WP_001830761.1 or EQW00_RS02040 or HMPREF9987_RS01925 or HMPREF9987_RS01360) or HMPREF9987_RS05300 or (unknown gene and (EQW00_RS02040 or WP_001830761.1 or HMPREF9987_RS03735 or HMPREF9987_RS01360 or HMPREF9987_RS01925))

43. deoxycytidine transport in via proton symport reversible
   Deoxycytidine [extracellular space] + H+ [extracellular space] ⇌ Deoxycytidine [cytosol] + H+ [cytosol]
   Genes: HMPREF9987_RS09230

44. Dextrin uptake via ABC transporter
   ATP [cytosol] + Dextrin [extracellular space] + H2O [cytosol] → ADP [cytosol] + Dextrin [cytosol] + H+ [cytosol] + phosphate [cytosol]

45. Gemcitabine (2,2-difluorodeoxycytidine) Purine nucleoside ABC transporter
   ATP [cytosol] + Gemcitabine [extracellular space] + H2O [cytosol] → ADP [cytosol] + Gemcitabine [cytosol] + H+ [cytosol] + phosphate [cytosol]

46. 2,2-Difluorodeoxyuridine export
   2,2-Difluorodeoxyuridine [cytosol] → 2,2-Difluorodeoxyuridine [extracellular space]

47. deoxyguanosine transport in via proton symport
   Deoxyguanosine [extracellular space] + H+ [extracellular space] → Deoxyguanosine [cytosol] + H+ [cytosol]
   Genes: HMPREF9987_RS09230

48. deoxyinosine transport in via proton symport
   Deoxyinosine [extracellular space] + H+ [extracellular space] → Deoxyinosine [cytosol] + H+ [cytosol]
   Genes: HMPREF9987_RS09230

49. Deoxyribose transport via ABC system
   ATP [cytosol] + 2-deoxy-D-ribose [extracellular space] + H2O [cytosol] → ADP [cytosol] + 2-deoxy-D-ribose [cytosol] + H+ [cytosol] + phosphate [cytosol]
   Genes: HMPREF9987_RS01555 and unknown genes

50. d_Serine transport via proton symport
   H+ [extracellular space] + D-serine [extracellular space] ⇌ H+ [cytosol] + D-serine [cytosol]
   Genes: HMPREF9987_RS01360 or HMPREF9987_RS01925 or EQW00_RS02040 or WP_001830761.1 or HMPREF9987_RS03735

51. deoxyuridine transport in via proton symport
   Deoxyuridine [extracellular space] + H+ [extracellular space] → Deoxyuridine [cytosol] + H+ [cytosol]
   Genes: HMPREF9987_RS09230

52. D-Lactate Transport via Proton Symport
   H+ [extracellular space] + D-lactate [extracellular space] ⇌ H+ [cytosol] + D-lactate [cytosol]

53. ethanol reversible transport via proton symport
   Ethanol [extracellular space] + H+ [extracellular space] ⇌ Ethanol [cytosol] + H+ [cytosol]

54. Fucose 1-phosphate transport via phosphate antiport
   L-Fucose 1-phosphate [extracellular space] + 2 phosphate [cytosol] ⇌ L-Fucose 1-phosphate [cytosol] + 2 phosphate [extracellular space]
   Genes: HMPREF9987_RS00265

55. iron (II) transport via ABC system
   ATP [cytosol] + Fe2+ [extracellular space] + H2O [cytosol] → ADP [cytosol] + Fe2+ [cytosol] + H+ [cytosol] + phosphate [cytosol]
   Genes: HMPREF9987_RS00355 or (feoB or HMPREF9987_RS01425)

56. iron (III) transport via ABC system, EC 3.6.3.30
   ATP [cytosol] + Fe3+ [extracellular space] + H2O [cytosol] → ADP [cytosol] + Fe3+ [cytosol] + H+ [cytosol] + phosphate [cytosol]

57. Ferrichrome transport via ABC module
   ATP [cytosol] + Ferrichrome [extracellular space] + H2O [cytosol] → ADP [cytosol] + Ferrichrome [cytosol] + H+ [cytosol] + phosphate [cytosol]
   Genes: ((HMPREF9987_RS08060 or HMPREF9987_RS08055) and HMPREF9987_RS08045 and HMPREF9987_RS08050) or (HMPREF9987_RS03010 and HMPREF9987_RS03015) or HMPREF9987_RS03005

58. iron (III) dicitrate transport via ABC system
   ATP [cytosol] + 2 Citrate [extracellular space] + Fe3+ [extracellular space] + H2O [cytosol] → ADP [cytosol] + 2 Citrate [cytosol] + Fe3+ [cytosol] + H+ [cytosol] + phosphate [cytosol]
   Genes: HMPREF9987_RS08655

59. formate transport in via proton symport
   Formate [extracellular space] + H+ [extracellular space] ⇌ Formate [cytosol] + H+ [cytosol]
   Genes: HMPREF9987_RS02010

60. D-fructose transport via PEP:Pyr PTS
   D-Fructose [extracellular space] + Phosphoenolpyruvate [cytosol] → D-Fructose 1-phosphate [cytosol] + Pyruvate [cytosol]
   Genes: HMPREF9987_RS08245 and HMPREF9987_RS08245 and HMPREF9987_RS08245 and unknown gene and HMPREF9987_RS06525

61. Glucose-6-phosphate transport via phosphate antiport
   D-Glucose 6-phosphate [extracellular space] + 2 phosphate [cytosol] → D-Glucose 6-phosphate [cytosol] + 2 phosphate [extracellular space]
   Genes: HMPREF9987_RS00265

62. Galactitol transport via PEP:Pyr PTS
   galactitol [extracellular space] + Phosphoenolpyruvate [cytosol] → Galactitol 1-phosphate [cytosol] + Pyruvate [cytosol]
   Genes: unknown gene and HMPREF9987_RS06525 and unknown genes

63. D-glucosamine transport via PEP:Pyr PTS
   D-Glucosamine [extracellular space] + Phosphoenolpyruvate [cytosol] → D-Glucosamine 6-phosphate [cytosol] + Pyruvate [cytosol]
   Genes: HMPREF9987_RS06525 and unknown gene

64. gbbtn[c] ABC transport
   ATP [cytosol] + gamma-butyrobetaine [extracellular space] + H2O [cytosol] → ADP [cytosol] + gamma-butyrobetaine [cytosol] + H+ [cytosol] + phosphate [cytosol]
   Genes: unknown gene and HMPREF9987_RS08125 and unknown gene

65. Glycoaldehydye reversible transport
   glycolaldehyde [extracellular space] ⇌ glycolaldehyde [cytosol]

66. D-gluconate transport via proton symport, reversible
   D-gluconate [extracellular space] + H+ [extracellular space] ⇌ D-gluconate [cytosol] + H+ [cytosol]
   Genes: HMPREF9987_RS01745

67. D-glucose transport via ABC system, EC 3.6.3.17
   ATP [cytosol] + D-glucose [extracellular space] + H2O [cytosol] → ADP [cytosol] + D-glucose [cytosol] + H+ [cytosol] + phosphate [cytosol]
   Genes: HMPREF9987_RS04975

68. D-glucose transport via PEP:Pyr PTS
   D-glucose [extracellular space] + Phosphoenolpyruvate [cytosol] → D-Glucose 6-phosphate [cytosol] + Pyruvate [cytosol]
   Genes: (HMPREF9987_RS01485 and HMPREF9987_RS01485 and (HMPREF9987_RS04945 or HMPREF9987_RS01485)) or (HMPREF9987_RS01485 and HMPREF9987_RS06525 and HMPREF9987_RS01485 and (HMPREF9987_RS01485 or HMPREF9987_RS04945) and unknown gene)

69. L-glutamine transport via ABC system, EC 3.6.3.21
   ATP [cytosol] + L-glutamine [extracellular space] + H2O [cytosol] → ADP [cytosol] + L-glutamine [cytosol] + H+ [cytosol] + phosphate [cytosol]
   Genes: 979207.3.1706_24.peg

70. L-glutamate transport via ABC system, EC 3.6.3.21
   ATP [cytosol] + L-glutamate [extracellular space] + H2O [cytosol] → ADP [cytosol] + L-glutamate [cytosol] + H+ [cytosol] + phosphate [cytosol]
   Genes: HMPREF9987_RS03095

71. L-glutamate transport via proton symport, reversible
   L-glutamate [extracellular space] + H+ [extracellular space] ⇌ L-glutamate [cytosol] + H+ [cytosol]
   Genes: HMPREF9987_RS02110

72. Glycyl-L-asparagine transport via ABC system
   ATP [cytosol] + Glycyl-L-asparagine [extracellular space] + H2O [cytosol] → ADP [cytosol] + Glycyl-L-asparagine [cytosol] + H+ [cytosol] + phosphate [cytosol]
   Genes: HMPREF9987_RS07295 or HMPREF9987_RS07305 or HMPREF9987_RS07300 or HMPREF9987_RS00415 or HMPREF9987_RS07290

73. Glycyl-L-aspartate transport via ABC system
   ATP [cytosol] + Glycyl-L-aspartate [extracellular space] + H2O [cytosol] → ADP [cytosol] + Glycyl-L-aspartate [cytosol] + H+ [cytosol] + phosphate [cytosol]
   Genes: HMPREF9987_RS07295 or HMPREF9987_RS07305 or HMPREF9987_RS07300 or HMPREF9987_RS00415 or HMPREF9987_RS07290

74. Glycine betaine transport via ABC system
   ATP [cytosol] + glycine betaine [extracellular space] + H2O [cytosol] → ADP [cytosol] + glycine betaine [cytosol] + H+ [cytosol] + phosphate [cytosol]
   Genes: unknown genes and HMPREF9987_RS08125) or HMPREF9987_RS08125

75. Glycine betaine transport via proton symport, reversible
   glycine betaine [extracellular space] + H+ [extracellular space] ⇌ glycine betaine [cytosol] + H+ [cytosol]
   Genes: HMPREF9987_RS00670 or HMPREF9987_RS05335

76. glycerol-3-phosphate transport in via proton symport irreversible
   Glycerol 3-phosphate [extracellular space] + H+ [extracellular space] → Glycerol 3-phosphate [cytosol] + H+ [cytosol]
   Genes: WP_002456677.1 or HMPREF9987_RS01730

77. Gly-Cys ABC transporter
   ATP [cytosol] + Gly-Cys [extracellular space] + H2O [cytosol] → ADP [cytosol] + Gly-Cys [cytosol] + H+ [cytosol] + phosphate [cytosol]
   Genes: HMPREF9987_RS07295 or HMPREF9987_RS07305 or HMPREF9987_RS07300 or HMPREF9987_RS00415 or HMPREF9987_RS07290

78. Glycerol Transport via Channel
   Glycerol [cytosol] ⇌ Glycerol [extracellular space]
   Genes: HMPREF9987_RS05580

79. Glycyl-L-glutamine transport via ABC system
   ATP [cytosol] + Glycyl-L-glutamine [extracellular space] + H2O [cytosol] → ADP [cytosol] + Glycyl-L-glutamine [cytosol] + H+ [cytosol] + phosphate [cytosol]
   Genes: HMPREF9987_RS07295 or HMPREF9987_RS07305 or HMPREF9987_RS07300 or HMPREF9987_RS00415 or HMPREF9987_RS07290

80. Glycyl-L-glutamate transport via ABC system
   ATP [cytosol] + Glycyl-L-glutamate [extracellular space] + H2O [cytosol] → ADP [cytosol] + Glycyl-L-glutamate [cytosol] + H+ [cytosol] + phosphate [cytosol]
   Genes: HMPREF9987_RS07295 or HMPREF9987_RS07305 or HMPREF9987_RS07300 or HMPREF9987_RS00415 or HMPREF9987_RS07290

81. Transport of Glycylleucine by the Apical Pept1 Amino Acid Transporters
   Glycylleucine [extracellular space] + H+ [extracellular space] → Glycylleucine [cytosol] + H+ [cytosol]
   Genes: HMPREF9987_RS07295 or HMPREF9987_RS07305 or HMPREF9987_RS07300 or HMPREF9987_RS00415 or HMPREF9987_RS07290

82. Glycyl-L-methionine transport via ABC system
   ATP [cytosol] + Glycyl-L-methionine [extracellular space] + H2O [cytosol] → ADP [cytosol] + Glycyl-L-methionine [cytosol] + H+ [cytosol] + phosphate [cytosol]
   Genes: HMPREF9987_RS07295 or HMPREF9987_RS07305 or HMPREF9987_RS07300 or HMPREF9987_RS00415 or HMPREF9987_RS07290

83. Glycyl-L-phenylalanine transport via ABC system
   ATP [cytosol] + Glycylphenylalanine [extracellular space] + H2O [cytosol] → ADP [cytosol] + Glycylphenylalanine [cytosol] + H+ [cytosol] + phosphate [cytosol]
   Genes: HMPREF9987_RS07295 or HMPREF9987_RS07305 or HMPREF9987_RS07300 or HMPREF9987_RS00415 or HMPREF9987_RS07290

84. Glycyl-L-proline transport via ABC system
   ATP [cytosol] + Glycylproline [extracellular space] + H2O [cytosol] → ADP [cytosol] + Glycylproline [cytosol] + H+ [cytosol] + phosphate [cytosol]
   Genes: HMPREF9987_RS07295 or HMPREF9987_RS07305 or HMPREF9987_RS07300 or HMPREF9987_RS00415 or HMPREF9987_RS07290

85. Glycyl-L-tyrosine transport via ABC system
   ATP [cytosol] + Glycyl-L-tyrosine [extracellular space] + H2O [cytosol] → ADP [cytosol] + Glycyl-L-tyrosine [cytosol] + H+ [cytosol] + phosphate [cytosol]
   Genes: HMPREF9987_RS07295 or HMPREF9987_RS07305 or HMPREF9987_RS07300 or HMPREF9987_RS00415 or HMPREF9987_RS07290

86. Glycine Reversible Transport via Proton Symport
   Glycine [extracellular space] + H+ [extracellular space] ⇌ Glycine [cytosol] + H+ [cytosol]
   Genes: 979207.3.1582_7.peg or 979207.3.1949_7.peg or 979207.3.2069_7.peg

87. H2O Transport via Diffusion
   H2O [extracellular space] ⇌ H2O [cytosol]

88. Heme transport via ABC system, EC 3.6.3.41
   ATP [cytosol] + H2O [cytosol] + Protoheme [extracellular space] → ADP [cytosol] + H+ [cytosol] + Protoheme [cytosol] + phosphate [cytosol]
   Genes: HMPREF9987_RS03010 and HMPREF9987_RS03005 and HMPREF9987_RS03015

89. Mercury (Hg+2) ABC transporter
   ATP [cytosol] + H2O [cytosol] + Hg2+ [cytosol] → ADP [cytosol] + H+ [cytosol] + Hg2+ [extracellular space] + phosphate [cytosol]
   Genes: HMPREF9987_RS11115

90. Transport of L-Histidine by Y+ Transporter
   L-histidine [cytosol] ⇌ L-histidine [extracellular space]
   Genes: 979207.3.1845_16.peg or 979207.3.1846_16.peg

91. Hydroxymethylpyrimidine transport via ABC
   4-Amino-5-hydroxymethyl-2-methylpyrimidine [extracellular space] + ATP [cytosol] + H2O [cytosol] → 4-Amino-5-hydroxymethyl-2-methylpyrimidine [cytosol] + ADP [cytosol] + H+ [cytosol] + phosphate [cytosol]
   Genes: 979207.3.1003_28.peg or 979207.3.1004_29.peg

92. L-isoleucine reversible transport via proton symport
   H+ [extracellular space] + L-isoleucine [extracellular space] ⇌ H+ [cytosol] + L-isoleucine [cytosol]
   Genes: HMPREF9987_RS08480 or HMPREF9987_RS05055 or HMPREF9987_RS00460

93. Transport of L-Isoleucine  via Sodium Symport
   L-isoleucine [extracellular space] + Sodium [extracellular space] → L-isoleucine [cytosol] + Sodium [cytosol]
   Genes: 979207.3.1311_27.peg or 979207.3.2257_27.peg

94. Indole-3-pyruvate decarboxylase, EC 4.1.1.43, 4.1.1.74
   H+ + Indolepyruvate ⇌ CO2 + indol-3-ylacetaldehyde  (cytosol)
   Genes: HMPREF9987_RS01015

95. Inosine Transport in via Proton Symport, Reversible
   H+ [extracellular space] + Inosine [extracellular space] ⇌ H+ [cytosol] + Inosine [cytosol]
   Genes: HMPREF9987_RS09230

96. Lactose transport via PEP:Pyr PTS, EC 2.8.3.1
   Lactose [extracellular space] + Phosphoenolpyruvate [cytosol] → Lactose 6-phosphate [cytosol] + Pyruvate [cytosol]
   Genes: HMPREF9987_RS02940 or HMPREF9987_RS02935 or HMPREF9987_RS02940

97. L-leucine reversible transport via proton symport
   H+ [extracellular space] + L-leucine [extracellular space] ⇌ H+ [cytosol] + L-leucine [cytosol]
   Genes: HMPREF9987_RS05055 or HMPREF9987_RS08480 or HMPREF9987_RS00460

98. Transport of L-Leucine via Sodium Symport
   L-leucine [extracellular space] + Sodium [extracellular space] → L-leucine [cytosol] + Sodium [cytosol]
   Genes: 979207.3.1311_27.peg or 979207.3.2257_27.peg

99. L-lysine transport out via proton antiport (cytoplasm to extracellular)
   H+ [extracellular space] + L-lysine [cytosol] → H+ [cytosol] + L-lysine [extracellular space]
   Genes: HMPREF9987_RS06745

100. L-Lactate Reversible Transport via Proton Symport
   H+ [extracellular space] + L-lactate [extracellular space] ⇌ H+ [cytosol] + L-lactate [cytosol]
   Genes: HMPREF9987_RS02195 or EQW00_RS02930

101. na1[c]/malate symporter
   L-malate [extracellular space] + Sodium [extracellular space] ⇌ L-malate [cytosol] + Sodium [cytosol]
   Genes: HMPREF9987_RS00630

102. L-malate reversible transport via proton symport
   H+ [extracellular space] + L-malate [extracellular space] ⇌ H+ [cytosol] + L-malate [cytosol]
   Genes: HMPREF9987_RS00630

103. maltose transport via ABC system, EC 3.6.3.19
   ATP [cytosol] + H2O [cytosol] + Maltose [extracellular space] → ADP [cytosol] + H+ [cytosol] + Maltose [cytosol] + phosphate [cytosol]
   Genes: HMPREF9987_RS04975

104. maltose transport via PEP:Pyr PTS
   Maltose [extracellular space] + Phosphoenolpyruvate [cytosol] → Maltose 6-phosphate [cytosol] + Pyruvate [cytosol]
   Genes: unknown genes and HMPREF9987_RS06525

105. Mannose-6-phosphate transport via phosphate antiport
   D-Mannose 6-phosphate [extracellular space] + 2 phosphate [cytosol] → D-Mannose 6-phosphate [cytosol] + 2 phosphate [extracellular space]
   Genes: HMPREF9987_RS00265

106. mannose transport via ABC transporter
   ATP [cytosol] + H2O [cytosol] + D-Mannose [extracellular space] → ADP [cytosol] + H+ [cytosol] + D-Mannose [cytosol] + phosphate [cytosol]

107. D-mannose transport via PEP:Pyr PTS
   D-Mannose [extracellular space] + Phosphoenolpyruvate [cytosol] → D-Mannose 6-phosphate [cytosol] + Pyruvate [cytosol]
   Genes: HMPREF9987_RS00940 and unknown gene and HMPREF9987_RS00940 and HMPREF9987_RS00940 and HMPREF9987_RS06525

108. L-methionyl-L-alanine transport via ABC system
   ATP [cytosol] + H2O [cytosol] + L-methionyl-L-alanine [extracellular space] → ADP [cytosol] + H+ [cytosol] + L-methionyl-L-alanine [cytosol] + phosphate [cytosol]
   Genes: HMPREF9987_RS07295 or HMPREF9987_RS07305 or HMPREF9987_RS07300 or HMPREF9987_RS00415 or HMPREF9987_RS07290

109. D-methionine transport via ABC system
   ATP [cytosol] + H2O [cytosol] + D-Methionine [extracellular space] → ADP [cytosol] + H+ [cytosol] + D-Methionine [cytosol] + phosphate [cytosol]
   Genes: (HMPREF9987_RS07650 or HMPREF9987_RS09600) and (gmpC or HMPREF9987_RS07645 or EQW00_RS09615 or HMPREF9987_RS09595) and unknown gene

110. L-methionine S-oxide transport via ABC system
   ATP [cytosol] + H2O [cytosol] + L-Methionine Sulfoxide [extracellular space] → ADP [cytosol] + H+ [cytosol] + L-Methionine Sulfoxide [cytosol] + phosphate [cytosol]
   Genes: (HMPREF9987_RS07645 or gmpC or EQW00_RS09615 or HMPREF9987_RS09595) and unknown gene and (HMPREF9987_RS09600 or HMPREF9987_RS07650)

111. L-methionine R-oxide transport via ABC system
   ATP [cytosol] + H2O [cytosol] + L-methionine-R-sulfoxide [extracellular space] → ADP [cytosol] + H+ [cytosol] + L-methionine-R-sulfoxide [cytosol] + phosphate [cytosol]
   Genes: (HMPREF9987_RS09600 or HMPREF9987_RS07650) and (gmpC or HMPREF9987_RS07645 or EQW00_RS09615 or HMPREF9987_RS09595) and unknown gene

112. L-methionine transport via ABC system
   ATP [cytosol] + H2O [cytosol] + L-methionine [extracellular space] → ADP [cytosol] + H+ [cytosol] + L-methionine [cytosol] + phosphate [cytosol]
   Genes: 979207.3.771_23.peg or 979207.3.772_24.peg

113. L-methionine reversible transport via proton symport
   H+ [extracellular space] + L-methionine [extracellular space] ⇌ H+ [cytosol] + L-methionine [cytosol]
   Genes: 979207.3.1855.peg

114. Menaquinone Secretion/ Uptake (Menaquinone 8)
   Menaquinone 8 [cytosol] ⇌ Menaquinone 8 [extracellular space]

115. mannitol transport via PEP:Pyr PTS
   D-Mannitol [extracellular space] + Phosphoenolpyruvate [cytosol] → D-Mannitol 1-phosphate [cytosol] + Pyruvate [cytosol]
   Genes: unknown gene and HMPREF9987_RS06525 and unknown genes

116. manganese transport via ABC system, EC 3.6.3.35
   ATP [cytosol] + H2O [cytosol] + Mn2+ [extracellular space] → ADP [cytosol] + H+ [cytosol] + Mn2+ [cytosol] + phosphate [cytosol]
   Genes: (HMPREF9987_RS11085 or HMPREF9987_RS08555) and (HMPREF9987_RS08560 or HMPREF9987_RS11080) and unknown gene and (HMPREF9987_RS08550 or HMPREF9987_RS11090)

117. manganese transport in via proton symport
   H+ [extracellular space] + Mn2+ [extracellular space] → H+ [cytosol] + Mn2+ [cytosol]
   Genes: HMPREF9987_RS06420

118. Menaquinone 7 secretion
   Menaquinone 7 [cytosol] → Menaquinone 7 [extracellular space]

119. Nicotinic acid transport by proton symport reversible
   H+ [cytosol] + Nicotinate [cytosol] ⇌ H+ [extracellular space] + Nicotinate [extracellular space]

120. sodium transport out via proton antiport
   H+ [extracellular space] + Sodium [cytosol] → H+ [cytosol] + Sodium [extracellular space]
   Genes: HMPREF9987_RS01655 or (HMPREF9987_RS07210 or HMPREF9987_RS08565) or ((WP_002486296.1 or HMPREF9987_RS02520) and (HMPREF9987_RS08565 or HMPREF9987_RS07210))

121. Transport of Ammonium ion, EC 3.2.1.18
   Ammonium [extracellular space] ⇌ Ammonium [cytosol]

122. nitrate transport in via nitrite antiport
   Nitrite [cytosol] + Nitrate [extracellular space] → Nitrite [extracellular space] + Nitrate [cytosol]
   Genes: 979207.3.1915_9.peg

123. O2 transport in via diffusion
   O2 [extracellular space] → O2 [cytosol]

124. Oxalate secretion by diffusion
   oxalate(2-) [cytosol] → oxalate(2-) [extracellular space]

125. Lead (Pb+2) ABC transporter
   ATP [cytosol] + H2O [cytosol] + Lead [cytosol] → ADP [cytosol] + H+ [cytosol] + Lead [extracellular space] + phosphate [cytosol]
   Genes: HMPREF9987_RS11115

126. pimelate transport via diffusion, reversible
   Pimelate [extracellular space] ⇌ Pimelate [cytosol]

127. phosphate transport via ABC system, EC 3.6.3.27
   ATP [cytosol] + H2O [cytosol] + phosphate [extracellular space] → ADP [cytosol] + H+ [cytosol] + 2 phosphate [cytosol]
   Genes: HMPREF9987_RS05155 and HMPREF9987_RS05150 and HMPREF9987_RS05160 and HMPREF9987_RS05165

128. Transport of Orthophosphate, EC 3.2.1.18
   H+ [extracellular space] + phosphate [extracellular space] ⇌ H+ [cytosol] + phosphate [cytosol]
   Genes: HMPREF9987_RS08435

129. Pantothenate sodium symporter
   Sodium [extracellular space] + (R)-Pantothenate [extracellular space] → Sodium [cytosol] + (R)-Pantothenate [cytosol]
   Genes: 979207.3.225_1.peg

130. Diphosphate export via proton symport
   H+ [cytosol] + Diphosphate [cytosol] → H+ [extracellular space] + Diphosphate [extracellular space]
   Genes: HMPREF9987_RS08435

131. proline transporter
   Sodium [extracellular space] + L-proline [extracellular space] ⇌ Sodium [cytosol] + L-proline [cytosol]
   Genes: HMPREF9987_RS10395

132. Putrescine-ABC transport, EC 3.6.3.31
   ATP [cytosol] + H2O [cytosol] + Putrescine [extracellular space] → ADP [cytosol] + H+ [cytosol] + phosphate [cytosol] + Putrescine [cytosol]
   Genes: HMPREF9987_RS06445 and unknown gene and HMPREF9987_RS06435 and unknown gene and HMPREF9987_RS06440 and HMPREF9987_RS06450 and unknown gene

133. Pyridoxal transport via ECF transporter
   ATP [cytosol] + H2O [cytosol] + Pyridoxal [extracellular space] → ADP [cytosol] + H+ [cytosol] + phosphate [cytosol] + Pyridoxal [cytosol]

134. riboflavin transport in via proton symport reversible
   H+ [extracellular space] + Riboflavin [extracellular space] ⇌ H+ [cytosol] + Riboflavin [cytosol]
   Genes: HMPREF9987_RS04675

135. salicin transport via PEP:Pyr PTS
   Phosphoenolpyruvate [cytosol] + Salicin [extracellular space] → Pyruvate [cytosol] + Salicin 6-phosphate [cytosol]
   Genes: unknown genes and HMPREF9987_RS06525 and unknown genes

136. D sorbitol transport via PEPPyr PTS
   Phosphoenolpyruvate [cytosol] + D-glucitol [extracellular space] → Pyruvate [cytosol] + D-Sorbitol 6-phosphate [cytosol]
   Genes: HMPREF9987_RS06525 and unknown genes

137. L-serine reversible transport via proton symport
   H+ [extracellular space] + L-serine [extracellular space] ⇌ H+ [cytosol] + L-serine [cytosol]
   Genes: HMPREF9987_RS01925 or HMPREF9987_RS01360 or HMPREF9987_RS03735 or EQW00_RS02040 or WP_001830761.1

138. Siroheme transport via ABC system
   ATP [cytosol] + H2O [cytosol] + Siroheme [extracellular space] → ADP [cytosol] + H+ [cytosol] + phosphate [cytosol] + Siroheme [cytosol]

139. sulfate transport in via proton symport
   H+ [extracellular space] + sulfate [extracellular space] ⇌ H+ [cytosol] + sulfate [cytosol]
   Genes: WP_002455808.1 or HMPREF9987_RS11060

140. spermidine transport via ABC system, EC 3.6.3.31
   ATP [cytosol] + H2O [cytosol] + Spermidine [extracellular space] → ADP [cytosol] + H+ [cytosol] + phosphate [cytosol] + Spermidine [cytosol]
   Genes: unknown gene and HMPREF9987_RS06440 and HMPREF9987_RS06450 and HMPREF9987_RS06445 and HMPREF9987_RS06435 and unknown genes

141. succinate transport via proton symport
   H+ [extracellular space] + Succinate [extracellular space] ⇌ H+ [cytosol] + Succinate [cytosol]

142. sucrose transport via PEP:Pyr PTS, EC 2.7.1.69
   Phosphoenolpyruvate [cytosol] + Sucrose [extracellular space] → Pyruvate [cytosol] + Sucrose 6-phosphate [cytosol]
   Genes: HMPREF9987_RS06525 and HMPREF9987_RS02135 and unknown gene and HMPREF9987_RS02135

143. Thymidine Transport in via Proton Symport Reversible
   H+ [extracellular space] + Thymidine [extracellular space] ⇌ H+ [cytosol] + Thymidine [cytosol]
   Genes: HMPREF9987_RS09230

144. thiamine transport via ABC system
   ATP [cytosol] + H2O [cytosol] + Thiamin [extracellular space] → ADP [cytosol] + H+ [cytosol] + phosphate [cytosol] + Thiamin [cytosol]
   Genes: 979207.3.2225_23.peg

145. L-threonine reversible transport via proton symport
   H+ [extracellular space] + L-threonine [extracellular space] ⇌ H+ [cytosol] + L-threonine [cytosol]

146. trehalose transport via PEP:Pyr PTS, EC 2.7.1.69
   Phosphoenolpyruvate [cytosol] + Trehalose [extracellular space] → Pyruvate [cytosol] + alpha,alpha-Trehalose 6-phosphate [cytosol]
   Genes: unknown genes and HMPREF9987_RS06525

147. uracil transport in via proton symport
   H+ [extracellular space] + uracil [extracellular space] → H+ [cytosol] + uracil [cytosol]
   Genes: HMPREF9987_RS06070 or EQW00_RS08245

148. Urea Transport via Facilitate Diffusion
   Urea [extracellular space] ⇌ Urea [cytosol]
   Genes: HMPREF9987_RS02585

149. Uridine Transport in via Proton Symport Reversible
   H+ [extracellular space] + Uridine [extracellular space] ⇌ H+ [cytosol] + Uridine [cytosol]
   Genes: HMPREF9987_RS09230

150. L-valine reversible transport via proton symport
   H+ [extracellular space] + L-valine [extracellular space] ⇌ H+ [cytosol] + L-valine [cytosol]
   Genes: HMPREF9987_RS05055 or HMPREF9987_RS08480 or HMPREF9987_RS00460

151. L-Valine Transport in via Sodium Symport
   Sodium [extracellular space] + L-valine [extracellular space] → Sodium [cytosol] + L-valine [cytosol]
   Genes: 979207.3.1311_27.peg or 979207.3.2257_27.peg

152. xanthine transport in via proton symport
   H+ [extracellular space] + Xanthine [extracellular space] → H+ [cytosol] + Xanthine [cytosol]
   Genes: 979207.3.9.peg

153. zinc transport via ABC system, EC 3.6.3.5
   ATP [cytosol] + H2O [cytosol] + Zinc [extracellular space] → ADP [cytosol] + H+ [cytosol] + phosphate [cytosol] + Zinc [cytosol]
   Genes: HMPREF9987_RS04360 and HMPREF9987_RS04365 and (HMPREF9987_RS01640 or HMPREF9987_RS00365)

154. Major Facilitator (Mfs) Tcdb:2.A.18.6.3
   L-glutamate [extracellular space] + Sodium [extracellular space] → L-glutamate [cytosol] + Sodium [cytosol]
   Genes: HMPREF9987_RS02295

155. Y+Lat2 Utilized Transport
   L-arginine [extracellular space] + Ornithine [cytosol] ⇌ L-arginine [cytosol] + Ornithine [extracellular space]
   Genes: 979207.3.2147.peg or 979207.3.2247.peg or 979207.3.2327.peg

156. Major Facilitator(MFS) TCDB:2.A.1.14.6
   Chloride [extracellular space] ⇌ Chloride [cytosol]

157. 7-Aminoclonazepam transport, reversible, hypothetical reaction
   7-Aminoclonazepam [extracellular space] ⇌ 7-Aminoclonazepam [cytosol]

158. 7-Amino Nitrozepam transport, reversible, hypothetical reaction
   7-Amino Nitrozepam [extracellular space] ⇌ 7-Amino Nitrozepam [cytosol]

159. Chloramphenicol transport, reversible, hypothetical reaction
   Chloramphenicol [extracellular space] ⇌ Chloramphenicol [cytosol]

160. Clonazepam transport, reversible, hypothetical reaction
   Clonazepam [extracellular space] ⇌ Clonazepam [cytosol]

161. Nitrosochloramphenicol transport, reversible, hypothetical reaction
   Nitrosochloramphenicol [extracellular space] ⇌ Nitrosochloramphenicol [cytosol]

162. Nitrazepam transport, reversible, hypothetical reaction
   Nitrazepam, Benzalin, Neozepam [extracellular space] ⇌ Nitrazepam, Benzalin, Neozepam [cytosol]

163. Copper transport via ABC system, EC 3.6.3.4
   ATP [cytosol] + Cu2+ [extracellular space] + H2O [cytosol] → ADP [cytosol] + Cu2+ [cytosol] + H+ [cytosol] + phosphate [cytosol]
   Genes: HMPREF9987_RS11115 or HMPREF9987_RS01400 or WP_001063928.1

164. Copper export via ATPase, EC 3.6.3, 3.6.3.4
   ATP [cytosol] + Cu2+ [cytosol] + H2O [cytosol] → ADP [cytosol] + Cu2+ [extracellular space] + H+ [cytosol] + phosphate [cytosol]
   Genes: HMPREF9987_RS11115 or WP_001063928.1 or HMPREF9987_RS01400

165. Folate Transport by ABCa11
   ATP [cytosol] + Folate [cytosol] + H2O [cytosol] → ADP [cytosol] + Folate [extracellular space] + H+ [cytosol] + phosphate [cytosol]
   Genes: 979207.3.1749_26.peg or 979207.3.1750_27.peg or 979207.3.1751_27.peg

166. Folate transport via ECF transporter
   ATP [cytosol] + Folate [extracellular space] + H2O [cytosol] → ADP [cytosol] + Folate [cytosol] + H+ [cytosol] + phosphate [cytosol]

167. potassium transport via uniport reversible (facilitated diffusion)
   potassium [extracellular space] ⇌ potassium [cytosol]

168. potassium proton antiporter irreversible
   H+ [extracellular space] + potassium [cytosol] → H+ [cytosol] + potassium [extracellular space]
   Genes: HMPREF9987_RS06505

169. ammonium transport out via K+ antiport
   potassium [cytosol] + Ammonium [extracellular space] → potassium [extracellular space] + Ammonium [cytosol]
   Genes: HMPREF9987_RS10655

170. magnesium transport via ABC system, EC 3.6.3.2
   ATP [cytosol] + H2O [cytosol] + magnesium [extracellular space] → ADP [cytosol] + H+ [cytosol] + magnesium [cytosol] + phosphate [cytosol]

171. magnesium transport in/out via permease (no H+)
   magnesium [cytosol] ⇌ magnesium [extracellular space]
   Genes: WP_001829287.1 or (HMPREF9987_RS02140 or HMPREF9987_RS02285)

172. D-ribose transport out via ABC system
   ATP [cytosol] + H2O [cytosol] + D-ribose [cytosol] → ADP [cytosol] + H+ [cytosol] + phosphate [cytosol] + D-ribose [extracellular space]
   Genes: HMPREF9987_RS01555 and unknown genes

173. D-ribose transport via ABC system, EC 3.6.3.17
   ATP [cytosol] + H2O [cytosol] + D-ribose [extracellular space] → ADP [cytosol] + H+ [cytosol] + phosphate [cytosol] + D-ribose [cytosol]
   Genes: (HMPREF9987_RS01555 and unknown genes or HMPREF9987_RS01550

Subsystem: Transport, extracellular